glucosylglycerol biosynthesis in Faecalibacterium taiwanense
Subsystem of faecalibacterium_taiwanense (brovolia/bacmodel), a genome-scale metabolic model of Faecalibacterium taiwanense. It holds 8 reactions and 4 genes.

1. sn-Glycerol-3-phosphate:NAD+ 2-oxidoreductase (rxn00611_c0), EC 1.1.1.94
   H+ + NADH + Glycerone-phosphate -> NAD + Glycerol-3-phosphate  (cytosol)
   Genes: scaffold1_size448814_64
   KEGG R00842; MetaNetX MNXR99876

2. sn-Glycerol-3-phosphate:NADP+ 2-oxidoreductase (rxn00612_c0), EC 1.1.1.94
   H+ + NADPH + Glycerone-phosphate -> NADP + Glycerol-3-phosphate  (cytosol)
   Genes: scaffold1_size448814_64
   KEGG R00844; MetaNetX MNXR99877

3. ATP:alpha-D-glucose-1-phosphate adenylyltransferase (rxn00695_c0), EC 2.7.7.27
   ATP + Glucose-1-phosphate <-> PPi + ADPglucose  (cytosol)
   Genes: scaffold5_size311984_16
   KEGG R00948; MetaNetX MNXR100243

4. alpha-D-Glucose 1-phosphate 1,6-phosphomutase (rxn00704_c0), EC 5.4.2.2
   Glucose-1-phosphate <-> D-glucose-6-phosphate  (cytosol)
   Genes: scaffold2_size492260_259
   KEGG R08639; MetaNetX MNXR102548

5. D-Ribose 1,5-phosphomutase (rxn00778_c0), EC 5.4.2.7
   Ribose 1-phosphate <-> ribose-5-phosphate  (cytosol)
   Genes: scaffold2_size492260_242 or scaffold2_size492260_259
   MetaNetX MNXR106810

6. alpha-D-Hexose 1-phosphate 1,6-phosphomutase (rxn02379_c0), EC 5.4.2.2
   alpha-D-Hexose 1-phosphate <-> alpha-D-Hexose 6-phosphate  (cytosol)
   Genes: scaffold2_size492260_259
   KEGG R03319; MetaNetX MNXR108091

7. alpha-D-glucose 1,6-phosphomutase (rxn12204_c0), EC 5.4.2.2
   Glucose-1-phosphate <-> beta-D-Glucose 6-phosphate  (cytosol)
   Genes: scaffold2_size492260_259

8. D-Ribose 1,5-phosphomutase (rxn15115_c0), EC 5.4.2.7
   Ribose 1-phosphate <-> alpha-D-Ribose 5-phosphate  (cytosol)
   Genes: scaffold2_size492260_242 or scaffold2_size492260_259

Genes: scaffold1_size448814_64, scaffold5_size311984_16, scaffold2_size492260_259, scaffold2_size492260_242